S. aureus iSB619 (zakandrewking/Theseus): Glyoxylate Metabolism
Organism: Staphylococcus aureus subsp. aureus N315
3 reactions and 5 genes.

reaction | equation | compartment | EC | gene rule | PMID
formate dehydrogenase | Formate + Nicotinamide adenine dinucleotide => CO2 + Nicotinamide adenine dinucleotide - reduced | cytosol | 1.2.1.2 | SA0171 and SA2102 | -
glycerate kinase | ATP + (R)-Glycerate => 3-Phospho-D-glycerate + ADP + H+ | cytosol | 2.7.1.31 | SA2220 or SA0697 | -
Phosphoglycolate phosphatase | 2-Phosphoglycolate + H2O => Glycolate + Phosphate | cytosol | 3.1.3.18 | SA0513 | -

Genes: SA0171, SA2102, SA2220, SA0697, SA0513